One subsystem of SK_MEL_28_Zielinski_2017_core (PhysiCelldFBA/dfba_sbml_models), a genome-scale metabolic model of Homo sapiens: 4 reactions and 5 genes.
The model file names no subsystems; reactions are grouped by the subsystem or pathway that their identifiers have in BiGG, VMH, KEGG or MetaCyc, so a group may be only a fragment of its pathway.

1. glycine C-acetyltransferase, EC 2.3.1.29, 2.3.1.37
   Acetyl-CoA + Glycine ⇌ L-2-Amino-3-oxobutanoate + CoA  (mitochondrion)
   Genes: GCAT

2. glycine-cleavage complex (lipoylprotein), mitochondrial, EC 1.4.4.2
   Glycine + H+ + Lipoylprotein ⇌ S-Aminomethyldihydrolipoylprotein + CO2  (mitochondrion)
   Genes: AMT and DLD and GCSH and GLDC

3. glycine-cleavage complex (lipoylprotein) irreversible, mitochondrial, EC 2.1.2.10
   S-Aminomethyldihydrolipoylprotein + 5,6,7,8-Tetrahydrofolate → Dihydrolipolprotein + 5,10-Methylenetetrahydrofolate + Ammonium  (mitochondrion)
   Genes: AMT and DLD and GCSH and GLDC

4. glycine-cleavage complex (lipoylprotein), mitochondrial, EC 1.8.1.4
   Dihydrolipolprotein + NAD+ ⇌ H+ + Lipoylprotein + NADH  (mitochondrion)
   Genes: AMT and DLD and GCSH and GLDC

Genes: AMT, DLD, GCSH, GLDC, GCAT

Subsystem: Glycine, serine and threonine metabolism